Gut microbiome atlas model msp_1415: Phenylalanine metabolism
Organism: Firmicutes bacterium UBA1702 (metagenomic species pangenome msp_1415)
3 reactions.
The model file names no subsystems; reactions are grouped by the subsystem or pathway that their identifiers have in BiGG, VMH, KEGG or MetaCyc, so a group may be only a fragment of its pathway.

reaction | equation | compartment | EC | gene rule | PMID
L-Phenylalanine:2-oxoglutarate aminotransferase | 2-Oxoglutarate + L-Phenylalanine <=> L-Glutamate + Phenylpyruvate | cytosol | 2.6.1.1, 2.6.1.1, 2.6.1.9, 2.6.1.5, 2.6.1.57, 2.6.1.58, 2.6.1.9 | - | -
N-Benzoylglycine amidohydrolase | H2O + Hippurate <=> Glycine + Benzoate | cytosol | 3.5.1.32 | - | -
(S)-3-hydroxyacyl-CoA:NAD+ oxidoreductase | NADH + H+ + 3-Oxoadipyl-CoA => NAD + (3S)-3-Hydroxyadipyl-CoA | cytosol | 1.1.1.35 | - | -